# Cardiolipin Biosynthesis CL(i-16:0/a-17:0/a-17:0/19:0) (PW436161)

Organism: Mus musculus
Category: Metabolic
Propagated by homology from PW375052

## Summary
Cardiolipin (CL) is an important component of the inner mitochondrial membrane where it constitutes about 20% of the total lipid composition. It is essential for the optimal function of numerous enzymes that are involved in mitochondrial energy metabolism (Wikipedia). Cardiolipin biosynthesis occurs mainly in the mitochondria, but there also exists an alternative synthesis route for CDP-diacylglycerol that takes place in the endoplasmic reticulum. This second route may supplement this pathway. All membrane-localized enzymes are coloured dark green in the image. First, dihydroxyacetone phosphate (or glycerone phosphate) from glycolysis is used by the cytosolic enzyme glycerol-3-phosphate dehydrogenase [NAD(+)] to synthesize sn-glycerol 3-phosphate. Second, the mitochondrial outer membrane enzyme glycerol-3-phosphate acyltransferase esterifies an acyl-group to the sn-1 position of sn-glycerol 3-phosphate to form 1-acyl-sn-glycerol 3-phosphate (lysophosphatidic acid or LPA). Third, the enzyme 1-acyl-sn-glycerol-3-phosphate acyltransferase converts LPA into phosphatidic acid (PA or 1,2-diacyl-sn-glycerol 3-phosphate) by esterifying an acyl-group to the sn-2 position of the glycerol backbone. PA is then transferred to the inner mitochondrial membrane to continue cardiolipin synthesis. Fourth, magnesium-dependent phosphatidate cytidylyltransferase catalyzes the conversion of PA into CDP-diacylglycerol. Fifth, CDP-diacylglycerol--glycerol-3-phosphate 3-phosphatidyltransferase synthesizes phosphatidylglycerophosphate (PGP). Sixth, phosphatidylglycerophosphatase and protein-tyrosine phosphatase dephosphorylates PGP to form phosphatidylglycerol (PG). Last, cardiolipin synthase catalyzes the synthesis of cardiolipin by transferring a phosphatidyl group from a second CDP-diacylglycerol to PG. It requires a divalent metal cation cofactor.

## Reactions among these elements
1. Dihydroxyacetone phosphate + NADH => Glycerol 3-phosphate + NAD; catalyst: Glycerol-3-phosphate dehydrogenase [NAD(+)], cytoplasmic (Gpd1)

## Proteins
Glycerol-3-phosphate dehydrogenase [NAD(+)], cytoplasmic (Gpd1, P13707); Glycerol-3-phosphate dehydrogenase [NAD(+)], cytoplasmic (Gpd1, Q5DTS5); 1-Acyl-sn-glycerol-3-phosphate acyltransferase epsilon (Agpat5, Q9D1E8); 1-acyl-sn-glycerol-3-phosphate acyltransferase epsilon (Agpat5, Q8CGN6); Phosphatidate cytidylyltransferase 2 (Cds2, Q99L43); Phosphatidate cytidylyltransferase 2 (Cds2, Q6NSU1); CDP-diacylglycerol--glycerol-3-phosphate 3-phosphatidyltransferase, mitochondrial (Pgs1, Q8BHF7); CDP-diacylglycerol--glycerol-3-phosphate 3-phosphatidyltransferase, mitochondrial (Pgs1, Q8R4R7); Phosphatidylglycerophosphatase and protein-tyrosine phosphatase 1 (Ptpmt1, Q66GT5); Phosphatidylglycerophosphatase and protein-tyrosine phosphatase 1 (Ptpmt1, Q9D622); Glycerol-3-phosphate acyltransferase; Cardiolipin synthase

## Genes in the diagram
Gpam, Crls1

## Metabolites
Anteisoheptadecanoyl-CoA; CDP-DG(i-16:0/a-17:0); Coenzyme A; Cytidine monophosphate; Cytidine triphosphate; Dihydroxyacetone phosphate; Glycerol 3-phosphate; Hydrogen Ion; Isohexadecanoyl-CoA; NAD; NADH; PG(16:0/16:0); Phosphate; Pyrophosphate; Water